pyrimidine deoxyribonucleotides de novo biosynthesis I in an organism or community that the file does not name (part 1 of 3)
Subsystem of Mergem of CHO translated to metanetx (mergem v1.1.0) (natJimenez/eukaryo_methods), a genome-scale metabolic model of an organism or community that the file does not name. It holds 9 reactions and 827 genes.

1. ribonucleoside triphosphate phosphatase
   H2O + CTP -> H+ + phosphate + CDP  (cytosol)
   Genes: gp_EGW__ZERO____SIX____NINE____ONE____ZERO______FOUR____SIX______ONE__ or gp_EGV__NINE____NINE____EIGHT____FIVE____EIGHT______FOUR____SIX______ONE__ or gp_EGW__ONE____ZERO____THREE____FOUR____TWO______FOUR____SIX______ONE__ or gp_EGW__ONE____TWO____FIVE____ONE____FIVE______FOUR____SIX______ONE__ or gp_EGW__ZERO____ONE____ONE____EIGHT____SIX______FOUR____SIX______ONE__ or gp_EGW__ZERO____SIX____FIVE____FOUR____FOUR______FOUR____SIX______ONE__ or gp_EGW__ZERO____FOUR____FOUR____FIVE____ONE______FOUR____SIX______ONE__ or gp_EGV__NINE____EIGHT____SIX____TWO____FOUR______FOUR____SIX______ONE__ or gp_EGW__ONE____TWO____SIX____ZERO____NINE______FOUR____SIX______ONE__ or gp_EGV__NINE____SIX____FIVE____EIGHT____ONE______FOUR____SIX______ONE__ or gp_EGW__ONE____ZERO____FOUR____ONE____SEVEN______FOUR____SIX______ONE__ or gp_EGW__ZERO____ONE____NINE____FIVE____EIGHT______FOUR____SIX______ONE__ or gp_EGV__NINE____FIVE____SEVEN____TWO____ONE______FOUR____SIX______ONE__ or gp_EGV__NINE____THREE____TWO____SEVEN____NINE______FOUR____SIX______ONE__ or gp_EGV__NINE____SIX____FOUR____FIVE____FIVE______FOUR____SIX______ONE__ or gp_EGW__ZERO____THREE____SEVEN____ONE____SIX______FOUR____SIX______ONE__ or gp_EGV__NINE____FIVE____EIGHT____ZERO____ZERO______FOUR____SIX______ONE__ or gp_EGW__ONE____ONE____SIX____ONE____EIGHT______FOUR____SIX______ONE__ or gp_EGW__ZERO____NINE____THREE____TWO____NINE______FOUR____SIX______ONE__ or gp_EGV__NINE____EIGHT____ZERO____ZERO____FOUR______FOUR____SIX______ONE__ or gp_EGV__NINE____EIGHT____SIX____ZERO____SEVEN______FOUR____SIX______ONE__ or gp_EGW__ZERO____ZERO____SIX____NINE____FOUR______FOUR____SIX______ONE__ or gp_EGV__NINE____FIVE____FIVE____NINE____ZERO______FOUR____SIX______ONE__ or gp_EGW__ZERO____TWO____ONE____NINE____FIVE______FOUR____SIX______ONE__ or gp_EGW__ONE____ONE____EIGHT____FIVE____SIX______FOUR____SIX______ONE__ or gp_EGV__NINE____THREE____TWO____FOUR____FOUR______FOUR____SIX______ONE__ or gp_EGV__NINE____EIGHT____FOUR____THREE____ONE______FOUR____SIX______ONE__ or gp_EGW__ZERO____EIGHT____FIVE____ZERO____THREE______FOUR____SIX______ONE__ or gp_EGV__NINE____FOUR____SIX____THREE____ONE______FOUR____SIX______ONE__ or gp_EGW__ZERO____SIX____ZERO____FOUR____NINE______FOUR____SIX______ONE__ or gp_EGW__ONE____FOUR____ZERO____THREE____FIVE______FOUR____SIX______ONE__ or gp_EGV__NINE____FIVE____TWO____SEVEN____ONE______FOUR____SIX______ONE__ or gp_EGV__NINE____NINE____ONE____SEVEN____FOUR______FOUR____SIX______ONE__ or gp_EGW__ZERO____EIGHT____TWO____SEVEN____FIVE______FOUR____SIX______ONE__ or gp_EGV__NINE____SEVEN____THREE____FIVE____SIX______FOUR____SIX______ONE__ or gp_EGV__NINE____ONE____SEVEN____ZERO____TWO______FOUR____SIX______ONE__ or gp_EGW__ZERO____THREE____SEVEN____EIGHT____EIGHT______FOUR____SIX______ONE__ or gp_EGW__ZERO____SIX____SIX____NINE____FIVE______FOUR____SIX______ONE__ or gp_EGW__ONE____FOUR____ZERO____SIX____ONE______FOUR____SIX______ONE__ or gp_EGW__ZERO____ONE____ZERO____SIX____EIGHT______FOUR____SIX______ONE__ or gp_EGW__ZERO____THREE____SEVEN____NINE____ZERO______FOUR____SIX______ONE__ or gp_EGW__ONE____ONE____FIVE____TWO____EIGHT______FOUR____SIX______ONE__ or gp_EGV__NINE____THREE____EIGHT____NINE____ONE______FOUR____SIX______ONE__ or gp_EGW__ZERO____THREE____FOUR____FIVE____FIVE______FOUR____SIX______ONE__ or gp_EGW__ZERO____ONE____SIX____SIX____ONE______FOUR____SIX______ONE__ or gp_EGW__ONE____FOUR____TWO____ONE____FIVE______FOUR____SIX______ONE__ or gp_EGV__NINE____ONE____EIGHT____TWO____EIGHT______FOUR____SIX______ONE__ or gp_EGV__NINE____SEVEN____NINE____TWO____SEVEN______FOUR____SIX______ONE__ or gp_EGW__ZERO____SIX____FOUR____EIGHT____EIGHT______FOUR____SIX______ONE__ or gp_EGW__ZERO____SIX____SIX____FIVE____ONE______FOUR____SIX______ONE__ or gp_EGW__ONE____FOUR____TWO____ONE____NINE______FOUR____SIX______ONE__ or gp_EGW__ONE____THREE____SEVEN____SIX____EIGHT______FOUR____SIX______ONE__ or gp_EGW__ZERO____ZERO____SEVEN____ONE____FOUR______FOUR____SIX______ONE__ or gp_EGV__NINE____SEVEN____THREE____NINE____TWO______FOUR____SIX______ONE__ or gp_EGW__ZERO____NINE____ONE____ONE____ZERO______FOUR____SIX______ONE__ or gp_EGW__ONE____FIVE____THREE____SEVEN____ONE______FOUR____SIX______ONE__ or gp_EGW__ZERO____NINE____FIVE____ONE____THREE______FOUR____SIX______ONE__ or gp_EGV__NINE____TWO____FOUR____EIGHT____ONE______FOUR____SIX______ONE__ or gp_EGV__NINE____SIX____SEVEN____EIGHT____EIGHT______FOUR____SIX______ONE__ or gp_EGW__ZERO____ZERO____EIGHT____ONE____TWO______FOUR____SIX______ONE__ or gp_EGW__ONE____ONE____ONE____SIX____SIX______FOUR____SIX______ONE__ or gp_EGV__NINE____SIX____ZERO____ZERO____SIX______FOUR____SIX______ONE__ or gp_EGW__ZERO____ZERO____SEVEN____SEVEN____NINE______FOUR____SIX______ONE__ or gp_EGW__ZERO____SEVEN____ZERO____SEVEN____EIGHT______FOUR____SIX______ONE__ or gp_EGW__ZERO____ZERO____SIX____FIVE____FOUR______FOUR____SIX______ONE__ or gp_EGW__ZERO____ONE____SIX____EIGHT____THREE______FOUR____SIX______ONE__ or gp_EGV__NINE____FOUR____EIGHT____NINE____TWO______FOUR____SIX______ONE__ or gp_EGW__ZERO____FOUR____THREE____SEVEN____EIGHT______FOUR____SIX______ONE__ or gp_EGW__ZERO____TWO____TWO____EIGHT____ZERO______FOUR____SIX______ONE__ or gp_EGW__ZERO____SEVEN____SIX____ZERO____SEVEN______FOUR____SIX______ONE__ or gp_EGV__NINE____FIVE____ONE____SEVEN____SEVEN______FOUR____SIX______ONE__ or gp_EGW__ZERO____EIGHT____NINE____FOUR____ONE______FOUR____SIX______ONE__ or gp_EGW__ONE____ZERO____FIVE____SEVEN____FIVE______FOUR____SIX______ONE__ or gp_EGV__NINE____NINE____ZERO____EIGHT____FIVE______FOUR____SIX______ONE__ or gp_EGW__ONE____ZERO____FOUR____ZERO____FOUR______FOUR____SIX______ONE__ or gp_EGV__NINE____TWO____ZERO____SIX____TWO______FOUR____SIX______ONE__ or gp_EGW__ZERO____NINE____TWO____SEVEN____NINE______FOUR____SIX______ONE__ or gp_EGW__ONE____THREE____EIGHT____SEVEN____ONE______FOUR____SIX______ONE__ or gp_EGW__ZERO____SIX____SEVEN____TWO____FIVE______FOUR____SIX______ONE__ or gp_EGV__NINE____NINE____SIX____TWO____TWO______FOUR____SIX______ONE__ or gp_EGW__ZERO____FOUR____SEVEN____NINE____EIGHT______FOUR____SIX______ONE__ or gp_EGV__NINE____SEVEN____TWO____EIGHT____NINE______FOUR____SIX______ONE__ or gp_EGV__NINE____ONE____EIGHT____FIVE____NINE______FOUR____SIX______ONE__ or gp_EGV__NINE____NINE____SIX____NINE____FIVE______FOUR____SIX______ONE__ or gp_EGW__ONE____TWO____NINE____TWO____ONE______FOUR____SIX______ONE__ or gp_EGV__NINE____FOUR____SIX____NINE____TWO______FOUR____SIX______ONE__ or gp_EGW__ONE____ZERO____SEVEN____SIX____SEVEN______FOUR____SIX______ONE__ or gp_EGW__ZERO____EIGHT____SIX____FOUR____TWO______FOUR____SIX______ONE__ or gp_EGW__ZERO____SIX____FOUR____ONE____SEVEN______FOUR____SIX______ONE__ or gp_EGW__ONE____TWO____TWO____NINE____FOUR______FOUR____SIX______ONE__ or gp_EGV__NINE____ONE____FOUR____EIGHT____ZERO______FOUR____SIX______ONE__ or gp_EGV__NINE____SEVEN____ZERO____ONE____THREE______FOUR____SIX______ONE__ or gp_EGV__NINE____ONE____SEVEN____EIGHT____THREE______FOUR____SIX______ONE__ or gp_EGW__ZERO____NINE____TWO____NINE____TWO______FOUR____SIX______ONE__ or gp_EGW__ZERO____ZERO____EIGHT____NINE____NINE______FOUR____SIX______ONE__ or gp_EGW__ZERO____NINE____EIGHT____NINE____SIX______FOUR____SIX______ONE__ or gp_EGW__ZERO____FOUR____NINE____TWO____EIGHT______FOUR____SIX______ONE__ or gp_EGW__ZERO____SEVEN____TWO____EIGHT____ONE______FOUR____SIX______ONE__ or gp_EGW__ONE____THREE____SIX____SIX____THREE______FOUR____SIX______ONE__ or gp_EGW__ONE____FIVE____ZERO____NINE____THREE______FOUR____SIX______ONE__ or gp_EGW__ZERO____SEVEN____TWO____EIGHT____TWO______FOUR____SIX______ONE__ or gp_EGW__ZERO____ZERO____TWO____FIVE____SEVEN______FOUR____SIX______ONE__ or gp_EGV__NINE____THREE____FIVE____ONE____FOUR______FOUR____SIX______ONE__ or gp_EGV__NINE____THREE____NINE____FIVE____THREE______FOUR____SIX______ONE__ or gp_EGV__NINE____SIX____ONE____EIGHT____THREE______FOUR____SIX______ONE__ or gp_EGW__ZERO____ONE____THREE____TWO____EIGHT______FOUR____SIX______ONE__ or gp_EGW__ZERO____SEVEN____EIGHT____FIVE____ONE______FOUR____SIX______ONE__ or gp_EGW__ZERO____SEVEN____FIVE____SIX____ZERO______FOUR____SIX______ONE__ or gp_EGW__ONE____TWO____THREE____SEVEN____THREE______FOUR____SIX______ONE__ or gp_EGV__NINE____NINE____ONE____SEVEN____TWO______FOUR____SIX______ONE__ or gp_EGW__ZERO____TWO____SEVEN____FOUR____SIX______FOUR____SIX______ONE__ or gp_EGW__ZERO____EIGHT____SIX____NINE____FIVE______FOUR____SIX______ONE__ or gp_EGW__ZERO____SIX____TWO____TWO____FOUR______FOUR____SIX______ONE__ or gp_EGW__ONE____ZERO____EIGHT____THREE____SEVEN______FOUR____SIX______ONE__ or gp_EGW__ZERO____FOUR____SEVEN____FIVE____FOUR______FOUR____SIX______ONE__ or gp_EGW__ZERO____THREE____THREE____SEVEN____ZERO______FOUR____SIX______ONE__ or gp_EGW__ONE____ONE____SIX____NINE____ONE______FOUR____SIX______ONE__ or gp_EGV__NINE____THREE____ZERO____SIX____TWO______FOUR____SIX______ONE__ or gp_EGW__ZERO____SIX____EIGHT____SEVEN____FOUR______FOUR____SIX______ONE__ or gp_EGV__NINE____TWO____NINE____EIGHT____THREE______FOUR____SIX______ONE__ or gp_EGV__NINE____FOUR____ZERO____TWO____FOUR______FOUR____SIX______ONE__ or gp_EGW__ONE____ZERO____EIGHT____FIVE____SEVEN______FOUR____SIX______ONE__ or gp_EGV__NINE____SEVEN____FOUR____FIVE____ZERO______FOUR____SIX______ONE__ or gp_EGW__ZERO____EIGHT____THREE____ZERO____EIGHT______FOUR____SIX______ONE__ or gp_EGV__NINE____SEVEN____EIGHT____SEVEN____SEVEN______FOUR____SIX______ONE__ or gp_EGW__ZERO____ZERO____EIGHT____ONE____ONE______FOUR____SIX______ONE__ or gp_EGW__ONE____FOUR____FIVE____SIX____NINE______FOUR____SIX______ONE__ or gp_EGW__ONE____THREE____FIVE____TWO____EIGHT______FOUR____SIX______ONE__ or gp_EGV__NINE____ONE____EIGHT____TWO____SEVEN______FOUR____SIX______ONE__ or gp_EGW__ONE____FIVE____ONE____ONE____EIGHT______FOUR____SIX______ONE__ or gp_EGV__NINE____SEVEN____TWO____TWO____NINE______FOUR____SIX______ONE__ or gp_EGW__ZERO____SEVEN____ZERO____FIVE____FOUR______FOUR____SIX______ONE__ or gp_EGV__NINE____FIVE____TWO____SIX____THREE______FOUR____SIX______ONE__ or gp_EGV__NINE____TWO____FOUR____EIGHT____TWO______FOUR____SIX______ONE__ or gp_EGV__NINE____ONE____EIGHT____SIX____ONE______FOUR____SIX______ONE__ or gp_EGV__NINE____ONE____EIGHT____THREE____ONE______FOUR____SIX______ONE__ or gp_EGW__ZERO____FOUR____FIVE____TWO____NINE______FOUR____SIX______ONE__ or gp_EGW__ONE____ONE____TWO____ONE____TWO______FOUR____SIX______ONE__ or gp_EGV__NINE____SEVEN____ZERO____ONE____TWO______FOUR____SIX______ONE__ or gp_EGV__NINE____THREE____ONE____ZERO____FIVE______FOUR____SIX______ONE__ or gp_EGW__ZERO____SIX____NINE____THREE____NINE______FOUR____SIX______ONE__ or gp_EGV__NINE____TWO____ZERO____FIVE____ZERO______FOUR____SIX______ONE__ or gp_EGW__ONE____ZERO____SEVEN____THREE____NINE______FOUR____SIX______ONE__ or gp_EGV__NINE____FIVE____TWO____SEVEN____ZERO______FOUR____SIX______ONE__ or gp_EGW__ZERO____FOUR____TWO____FOUR____SEVEN______FOUR____SIX______ONE__ or gp_EGV__NINE____SEVEN____FOUR____TWO____SIX______FOUR____SIX______ONE__ or gp_EGV__NINE____SEVEN____THREE____NINE____SEVEN______FOUR____SIX______ONE__ or gp_EGV__NINE____NINE____THREE____EIGHT____SEVEN______FOUR____SIX______ONE__ or gp_EGV__NINE____NINE____ONE____FIVE____EIGHT______FOUR____SIX______ONE__ or gp_EGV__NINE____NINE____SEVEN____ZERO____EIGHT______FOUR____SIX______ONE__ or gp_EGV__NINE____FOUR____EIGHT____SEVEN____NINE______FOUR____SIX______ONE__ or gp_EGW__ZERO____ZERO____FOUR____EIGHT____FIVE______FOUR____SIX______ONE__ or gp_EGW__ONE____FOUR____FIVE____SIX____ZERO______FOUR____SIX______ONE__ or gp_EGW__ZERO____THREE____SIX____FOUR____ONE______FOUR____SIX______ONE__ or gp_EGV__NINE____NINE____FOUR____THREE____FOUR______FOUR____SIX______ONE__ or gp_EGV__NINE____FIVE____SEVEN____NINE____SEVEN______FOUR____SIX______ONE__ or gp_EGV__NINE____FIVE____ZERO____ZERO____SIX______FOUR____SIX______ONE__ or gp_EGW__ONE____THREE____THREE____EIGHT____ZERO______FOUR____SIX______ONE__ or gp_EGW__ZERO____NINE____THREE____ONE____FOUR______FOUR____SIX______ONE__ or gp_EGW__ONE____ONE____ZERO____FOUR____SEVEN______FOUR____SIX______ONE__ or gp_EGW__ZERO____FOUR____ONE____ONE____ZERO______FOUR____SIX______ONE__ or gp_EGW__ZERO____EIGHT____FOUR____ZERO____THREE______FOUR____SIX______ONE__ or gp_EGW__ZERO____THREE____SEVEN____ONE____SEVEN______FOUR____SIX______ONE__ or gp_EGW__ZERO____TWO____SEVEN____NINE____ONE______FOUR____SIX______ONE__ or gp_EGW__ZERO____ONE____NINE____ZERO____ONE______FOUR____SIX______ONE__ or gp_EGW__ZERO____TWO____NINE____ZERO____EIGHT______FOUR____SIX______ONE__ or gp_EGV__NINE____TWO____NINE____NINE____THREE______FOUR____SIX______ONE__ or gp_EGW__ONE____TWO____EIGHT____THREE____ONE______FOUR____SIX______ONE__ or gp_EGW__ZERO____NINE____SEVEN____FIVE____ZERO______FOUR____SIX______ONE__ or gp_EGW__ZERO____SIX____THREE____TWO____FOUR______FOUR____SIX______ONE__ or gp_EGW__ZERO____NINE____FOUR____SIX____SIX______FOUR____SIX______ONE__ or gp_EGV__NINE____ONE____EIGHT____EIGHT____FIVE______FOUR____SIX______ONE__ or gp_EGV__NINE____SIX____FIVE____THREE____FOUR______FOUR____SIX______ONE__ or gp_EGV__NINE____SIX____FIVE____SIX____ONE______FOUR____SIX______ONE__ or gp_EGV__NINE____FIVE____SEVEN____FIVE____NINE______FOUR____SIX______ONE__ or gp_EGV__NINE____NINE____SEVEN____TWO____NINE______FOUR____SIX______ONE__ or gp_EGV__NINE____ONE____EIGHT____EIGHT____THREE______FOUR____SIX______ONE__ or gp_EGV__NINE____ONE____FOUR____SIX____EIGHT______FOUR____SIX______ONE__ or gp_EGV__NINE____FOUR____EIGHT____EIGHT____FIVE______FOUR____SIX______ONE__ or gp_EGV__NINE____NINE____TWO____ONE____NINE______FOUR____SIX______ONE__ or gp_EGW__ZERO____SIX____EIGHT____SEVEN____ZERO______FOUR____SIX______ONE__ or gp_EGW__ONE____THREE____ZERO____THREE____EIGHT______FOUR____SIX______ONE__ or gp_EGW__ONE____TWO____TWO____EIGHT____THREE______FOUR____SIX______ONE__ or gp_EGW__ZERO____TWO____NINE____ZERO____FOUR______FOUR____SIX______ONE__ or gp_EGV__NINE____TWO____ZERO____THREE____SIX______FOUR____SIX______ONE__ or gp_EGV__NINE____FIVE____ZERO____ZERO____FIVE______FOUR____SIX______ONE__ or gp_EGW__ZERO____FOUR____THREE____FOUR____THREE______FOUR____SIX______ONE__ or gp_EGV__NINE____SEVEN____ZERO____FOUR____FIVE______FOUR____SIX______ONE__ or gp_EGW__ONE____ONE____SEVEN____EIGHT____FIVE______FOUR____SIX______ONE__ or gp_EGW__ONE____FOUR____SIX____ONE____FOUR______FOUR____SIX______ONE__ or gp_EGV__NINE____FIVE____SEVEN____ZERO____SEVEN______FOUR____SIX______ONE__ or gp_EGV__NINE____NINE____ZERO____ONE____FOUR______FOUR____SIX______ONE__ or gp_EGW__ONE____ONE____THREE____ZERO____TWO______FOUR____SIX______ONE__ or gp_EGW__ONE____ZERO____FIVE____SEVEN____SIX______FOUR____SIX______ONE__ or gp_EGW__ZERO____SIX____THREE____NINE____NINE______FOUR____SIX______ONE__ or gp_EGW__ZERO____ONE____TWO____EIGHT____EIGHT______FOUR____SIX______ONE__ or gp_EGV__NINE____FIVE____TWO____NINE____EIGHT______FOUR____SIX______ONE__ or gp_EGW__ZERO____FOUR____SEVEN____FOUR____SIX______FOUR____SIX______ONE__ or gp_EGV__NINE____SIX____SEVEN____SIX____ZERO______FOUR____SIX______ONE__ or gp_EGV__NINE____SIX____FOUR____SIX____FIVE______FOUR____SIX______ONE__ or gp_EGV__NINE____ONE____TWO____FOUR____ONE______FOUR____SIX______ONE__ or gp_EGV__NINE____SEVEN____TWO____NINE____NINE______FOUR____SIX______ONE__ or gp_EGV__NINE____FOUR____THREE____NINE____ONE______FOUR____SIX______ONE__ or gp_EGW__ZERO____TWO____TWO____ZERO____ZERO______FOUR____SIX______ONE__ or gp_EGW__ZERO____SEVEN____TWO____SIX____ZERO______FOUR____SIX______ONE__ or gp_EGW__ONE____THREE____FOUR____FOUR____TWO______FOUR____SIX______ONE__ or gp_EGW__ONE____FIVE____TWO____TWO____THREE______FOUR____SIX______ONE__ or gp_EGV__NINE____EIGHT____FIVE____TWO____EIGHT______FOUR____SIX______ONE__ or gp_EGV__NINE____THREE____TWO____TWO____NINE______FOUR____SIX______ONE__ or gp_EGV__NINE____NINE____TWO____FIVE____FOUR______FOUR____SIX______ONE__ or gp_EGW__ONE____TWO____SIX____EIGHT____ZERO______FOUR____SIX______ONE__ or gp_EGV__NINE____FOUR____TWO____FIVE____FIVE______FOUR____SIX______ONE__ or gp_EGW__ONE____FOUR____SEVEN____ONE____TWO______FOUR____SIX______ONE__ or gp_EGV__NINE____TWO____THREE____EIGHT____FIVE______FOUR____SIX______ONE__ or gp_EGV__NINE____NINE____NINE____ZERO____THREE______FOUR____SIX______ONE__ or gp_EGW__ONE____FOUR____SEVEN____EIGHT____NINE______FOUR____SIX______ONE__ or gp_EGW__ZERO____SEVEN____ONE____EIGHT____THREE______FOUR____SIX______ONE__ or gp_EGV__NINE____EIGHT____FIVE____FOUR____THREE______FOUR____SIX______ONE__ or gp_EGW__ZERO____TWO____ONE____TWO____TWO______FOUR____SIX______ONE__ or gp_EGW__ONE____ONE____ONE____SIX____ZERO______FOUR____SIX______ONE__ or gp_EGV__NINE____SIX____FIVE____EIGHT____THREE______FOUR____SIX______ONE__ or gp_EGV__NINE____FIVE____THREE____TWO____EIGHT______FOUR____SIX______ONE__ or gp_EGW__ONE____TWO____SIX____THREE____NINE______FOUR____SIX______ONE__ or gp_EGW__ONE____THREE____THREE____ZERO____EIGHT______FOUR____SIX______ONE__ or gp_EGV__NINE____TWO____ZERO____ZERO____FOUR______FOUR____SIX______ONE__ or gp_EGW__ZERO____TWO____FIVE____THREE____TWO______FOUR____SIX______ONE__ or gp_EGV__NINE____EIGHT____TWO____SIX____SIX______FOUR____SIX______ONE__ or gp_EGV__NINE____TWO____NINE____NINE____ONE______FOUR____SIX______ONE__ or gp_EGV__NINE____FOUR____SIX____ONE____NINE______FOUR____SIX______ONE__ or gp_EGV__NINE____EIGHT____SIX____TWO____EIGHT______FOUR____SIX______ONE__ or gp_EGW__ZERO____ZERO____FIVE____FOUR____SIX______FOUR____SIX______ONE__ or gp_EGV__NINE____SIX____NINE____TWO____ZERO______FOUR____SIX______ONE__ or gp_EGW__ZERO____FIVE____SIX____THREE____THREE______FOUR____SIX______ONE__ or gp_EGV__NINE____SIX____ZERO____SEVEN____FOUR______FOUR____SIX______ONE__ or gp_EGW__ZERO____SIX____NINE____TWO____FOUR______FOUR____SIX______ONE__ or gp_EGV__NINE____THREE____TWO____SEVEN____EIGHT______FOUR____SIX______ONE__ or gp_EGW__ZERO____SIX____THREE____EIGHT____TWO______FOUR____SIX______ONE__ or gp_EGW__ONE____ZERO____THREE____FOUR____THREE______FOUR____SIX______ONE__ or gp_EGV__NINE____TWO____THREE____TWO____ONE______FOUR____SIX______ONE__ or gp_EGV__NINE____SEVEN____FIVE____EIGHT____SEVEN______FOUR____SIX______ONE__ or gp_EGW__ZERO____FOUR____TWO____SIX____THREE______FOUR____SIX______ONE__ or gp_EGW__ZERO____SIX____NINE____ZERO____FIVE______FOUR____SIX______ONE__ or gp_EGV__NINE____SEVEN____SEVEN____NINE____EIGHT______FOUR____SIX______ONE__ or gp_EGW__ONE____TWO____ZERO____EIGHT____ONE______FOUR____SIX______ONE__ or gp_EGW__ONE____FIVE____THREE____ZERO____NINE______FOUR____SIX______ONE__ or gp_EGV__NINE____FIVE____SIX____FOUR____ZERO______FOUR____SIX______ONE__ or gp_EGW__ONE____ONE____ONE____THREE____FOUR______FOUR____SIX______ONE__ or gp_EGW__ONE____FOUR____SIX____ZERO____SIX______FOUR____SIX______ONE__ or gp_EGV__NINE____ONE____THREE____SIX____ONE______FOUR____SIX______ONE__ or gp_EGW__ONE____ZERO____NINE____EIGHT____NINE______FOUR____SIX______ONE__ or gp_EGW__ZERO____NINE____ZERO____EIGHT____TWO______FOUR____SIX______ONE__ or gp_EGV__NINE____FIVE____TWO____SEVEN____EIGHT______FOUR____SIX______ONE__ or gp_EGV__NINE____SEVEN____THREE____ONE____NINE______FOUR____SIX______ONE__ or gp_EGW__ONE____ONE____ZERO____NINE____SIX______FOUR____SIX______ONE__ or gp_EGW__ONE____ZERO____SEVEN____THREE____FIVE______FOUR____SIX______ONE__ or gp_EGV__NINE____SIX____EIGHT____SIX____NINE______FOUR____SIX______ONE__ or gp_EGW__ONE____TWO____FOUR____TWO____SIX______FOUR____SIX______ONE__ or gp_EGV__NINE____EIGHT____SIX____TWO____FIVE______FOUR____SIX______ONE__ or gp_EGW__ZERO____FOUR____EIGHT____FIVE____TWO______FOUR____SIX______ONE__ or gp_EGW__ZERO____SEVEN____EIGHT____FIVE____SEVEN______FOUR____SIX______ONE__ or gp_EGV__NINE____ONE____EIGHT____ZERO____ZERO______FOUR____SIX______ONE__ or gp_EGW__ZERO____EIGHT____TWO____ONE____NINE______FOUR____SIX______ONE__ or gp_EGV__NINE____FIVE____ZERO____SEVEN____THREE______FOUR____SIX______ONE__ or gp_EGW__ZERO____SEVEN____FIVE____TWO____SEVEN______FOUR____SIX______ONE__ or gp_EGV__NINE____EIGHT____TWO____SEVEN____SIX______FOUR____SIX______ONE__ or gp_EGV__NINE____SIX____FOUR____SEVEN____ONE______FOUR____SIX______ONE__ or gp_EGV__NINE____EIGHT____EIGHT____SIX____NINE______FOUR____SIX______ONE__ or gp_EGW__ZERO____SEVEN____TWO____SIX____SEVEN______FOUR____SIX______ONE__ or gp_EGV__NINE____FOUR____THREE____NINE____SIX______FOUR____SIX______ONE__ or gp_EGV__NINE____SIX____THREE____FIVE____TWO______FOUR____SIX______ONE__ or gp_EGW__ONE____ONE____TWO____SEVEN____EIGHT______FOUR____SIX______ONE__ or gp_EGV__NINE____ONE____ONE____FIVE____ZERO______FOUR____SIX______ONE__ or gp_EGW__ZERO____ZERO____FIVE____NINE____EIGHT______FOUR____SIX______ONE__ or gp_EGW__ZERO____SIX____TWO____ONE____NINE______FOUR____SIX______ONE__ or gp_EGV__NINE____SEVEN____THREE____NINE____ONE______FOUR____SIX______ONE__ or gp_EGV__NINE____SIX____FOUR____TWO____EIGHT______FOUR____SIX______ONE__ or gp_EGW__ONE____ONE____EIGHT____NINE____EIGHT______FOUR____SIX______ONE__ or gp_EGW__ZERO____ONE____THREE____FOUR____FOUR______FOUR____SIX______ONE__ or gp_EGW__ONE____THREE____FOUR____NINE____TWO______FOUR____SIX______ONE__ or gp_EGV__NINE____FOUR____NINE____THREE____FOUR______FOUR____SIX______ONE__ or gp_EGW__ZERO____EIGHT____SEVEN____FIVE____TWO______FOUR____SIX______ONE__ or gp_EGV__NINE____THREE____TWO____EIGHT____ONE______FOUR____SIX______ONE__ or gp_EGV__NINE____NINE____FIVE____EIGHT____NINE______FOUR____SIX______ONE__ or gp_EGV__NINE____THREE____FOUR____FOUR____THREE______FOUR____SIX______ONE__ or gp_EGV__NINE____SEVEN____FOUR____NINE____SEVEN______FOUR____SIX______ONE__ or gp_EGW__ZERO____EIGHT____ONE____NINE____THREE______FOUR____SIX______ONE__ or gp_EGW__ONE____ZERO____THREE____ZERO____ONE______FOUR____SIX______ONE__ or gp_EGV__NINE____SEVEN____FIVE____EIGHT____THREE______FOUR____SIX______ONE__ or gp_EGW__ZERO____THREE____ONE____ONE____ZERO______FOUR____SIX______ONE__ or gp_EGW__ZERO____TWO____THREE____TWO____ZERO______FOUR____SIX______ONE__ or gp_EGW__ONE____THREE____EIGHT____FOUR____THREE______FOUR____SIX______ONE__ or gp_EGW__ONE____TWO____FIVE____ONE____FOUR______FOUR____SIX______ONE__ or gp_EGW__ZERO____EIGHT____FIVE____THREE____THREE______FOUR____SIX______ONE__ or gp_EGV__NINE____SEVEN____FOUR____ZERO____ONE______FOUR____SIX______ONE__ or gp_EGW__ONE____ZERO____SEVEN____ONE____EIGHT______FOUR____SIX______ONE__ or gp_EGW__ZERO____ZERO____SIX____EIGHT____THREE______FOUR____SIX______ONE__ or gp_EGW__ZERO____NINE____TWO____SIX____NINE______FOUR____SIX______ONE__ or gp_EGV__NINE____ONE____FOUR____FIVE____SIX______FOUR____SIX______ONE__ or gp_EGV__NINE____SEVEN____NINE____ZERO____THREE______FOUR____SIX______ONE__ or gp_EGV__NINE____EIGHT____FOUR____SEVEN____FOUR______FOUR____SIX______ONE__ or gp_EGW__ZERO____EIGHT____ZERO____THREE____ONE______FOUR____SIX______ONE__ or gp_EGW__ZERO____SEVEN____ONE____FOUR____ONE______FOUR____SIX______ONE__ or gp_EGW__ONE____ONE____THREE____ZERO____ONE______FOUR____SIX______ONE__ or gp_EGV__NINE____FIVE____SIX____FIVE____EIGHT______FOUR____SIX______ONE__ or gp_EGW__ZERO____FIVE____FIVE____ZERO____THREE______FOUR____SIX______ONE__ or gp_EGV__NINE____ONE____SIX____SEVEN____NINE______FOUR____SIX______ONE__ or gp_EGW__ONE____THREE____SIX____NINE____ZERO______FOUR____SIX______ONE__ or gp_EGW__ZERO____ONE____TWO____THREE____SIX______FOUR____SIX______ONE__ or gp_EGW__ONE____TWO____SIX____FIVE____FOUR______FOUR____SIX______ONE__ or gp_EGW__ZERO____EIGHT____FOUR____THREE____FOUR______FOUR____SIX______ONE__ or gp_EGV__NINE____THREE____FOUR____ZERO____ONE______FOUR____SIX______ONE__ or gp_EGV__NINE____FIVE____FIVE____TWO____EIGHT______FOUR____SIX______ONE__ or gp_EGV__NINE____THREE____TWO____FOUR____ZERO______FOUR____SIX______ONE__ or gp_EGV__NINE____ONE____FOUR____ZERO____FOUR______FOUR____SIX______ONE__ or gp_EGW__ONE____TWO____FOUR____NINE____ZERO______FOUR____SIX______ONE__ or gp_EGW__ZERO____THREE____TWO____SIX____SEVEN______FOUR____SIX______ONE__ or gp_EGW__ONE____FOUR____TWO____SEVEN____ONE______FOUR____SIX______ONE__ or gp_EGW__ZERO____NINE____ONE____TWO____EIGHT______FOUR____SIX______ONE__ or gp_EGW__ZERO____FIVE____ONE____SEVEN____NINE______FOUR____SIX______ONE__ or gp_EGV__NINE____THREE____EIGHT____SIX____ZERO______FOUR____SIX______ONE__ or gp_EGW__ZERO____NINE____FOUR____SEVEN____EIGHT______FOUR____SIX______ONE__ or gp_EGW__ZERO____ONE____SIX____EIGHT____FIVE______FOUR____SIX______ONE__ or gp_EGW__ONE____ZERO____FOUR____FIVE____NINE______FOUR____SIX______ONE__ or gp_EGW__ZERO____SIX____ZERO____SIX____FIVE______FOUR____SIX______ONE__ or gp_EGW__ZERO____ZERO____ZERO____FOUR____NINE______FOUR____SIX______ONE__ or gp_EGV__NINE____NINE____EIGHT____SEVEN____FOUR______FOUR____SIX______ONE__ or gp_EGW__ZERO____NINE____ONE____ZERO____EIGHT______FOUR____SIX______ONE__ or gp_EGW__ZERO____EIGHT____TWO____THREE____FIVE______FOUR____SIX______ONE__ or gp_EGW__ZERO____THREE____NINE____EIGHT____FIVE______FOUR____SIX______ONE__ or gp_EGW__ZERO____THREE____ONE____FOUR____SIX______FOUR____SIX______ONE__ or gp_EGW__ZERO____ONE____NINE____FOUR____SEVEN______FOUR____SIX______ONE__ or gp_EGW__ONE____ONE____ONE____ONE____SEVEN______FOUR____SIX______ONE__ or gp_EGV__NINE____EIGHT____SIX____TWO____SEVEN______FOUR____SIX______ONE__ or gp_EGV__NINE____EIGHT____TWO____SEVEN____SEVEN______FOUR____SIX______ONE__ or gp_EGV__NINE____THREE____NINE____FOUR____FIVE______FOUR____SIX______ONE__ or gp_EGW__ONE____FIVE____ONE____TWO____EIGHT______FOUR____SIX______ONE__ or gp_EGW__ZERO____SIX____THREE____EIGHT____THREE______FOUR____SIX______ONE__ or gp_EGV__NINE____SIX____SIX____TWO____NINE______FOUR____SIX______ONE__ or gp_EGW__ZERO____THREE____FOUR____NINE____TWO______FOUR____SIX______ONE__ or gp_EGV__NINE____FOUR____NINE____TWO____EIGHT______FOUR____SIX______ONE__ or gp_EGW__ONE____ONE____SEVEN____NINE____TWO______FOUR____SIX______ONE__ or gp_EGW__ONE____ONE____FOUR____THREE____NINE______FOUR____SIX______ONE__ or gp_EGW__ZERO____SEVEN____SIX____ONE____SIX______FOUR____SIX______ONE__ or gp_EGV__NINE____SIX____ONE____SEVEN____ONE______FOUR____SIX______ONE__ or gp_EGW__ONE____ONE____FOUR____THREE____ZERO______FOUR____SIX______ONE__ or gp_EGW__ZERO____FOUR____EIGHT____FIVE____THREE______FOUR____SIX______ONE__ or gp_EGW__ZERO____FIVE____THREE____FOUR____ONE______FOUR____SIX______ONE__ or gp_EGW__ONE____TWO____SEVEN____NINE____FOUR______FOUR____SIX______ONE__ or gp_EGV__NINE____NINE____TWO____FIVE____FIVE______FOUR____SIX______ONE__ or gp_EGV__NINE____FOUR____ZERO____SIX____FOUR______FOUR____SIX______ONE__ or gp_EGW__ONE____FOUR____SIX____FOUR____SIX______FOUR____SIX______ONE__ or gp_EGW__ZERO____ZERO____SEVEN____ONE____TWO______FOUR____SIX______ONE__ or gp_EGW__ZERO____TWO____TWO____FOUR____EIGHT______FOUR____SIX______ONE__ or gp_EGW__ZERO____ONE____TWO____ZERO____TWO______FOUR____SIX______ONE__ or gp_EGW__ONE____TWO____THREE____SIX____ONE______FOUR____SIX______ONE__ or gp_EGW__ONE____THREE____FOUR____NINE____FOUR______FOUR____SIX______ONE__ or gp_EGV__NINE____FOUR____FIVE____SEVEN____SEVEN______FOUR____SIX______ONE__ or gp_EGW__ZERO____ZERO____FIVE____SEVEN____ONE______FOUR____SIX______ONE__ or gp_EGV__NINE____SEVEN____FOUR____TWO____NINE______FOUR____SIX______ONE__ or gp_EGW__ZERO____THREE____ONE____NINE____THREE______FOUR____SIX______ONE__ or gp_EGW__ZERO____EIGHT____FOUR____EIGHT____ZERO______FOUR____SIX______ONE__ or gp_EGW__ONE____FIVE____ZERO____FIVE____NINE______FOUR____SIX______ONE__ or gp_EGW__ZERO____ZERO____TWO____FIVE____FIVE______FOUR____SIX______ONE__ or gp_EGW__ONE____ZERO____ZERO____FIVE____THREE______FOUR____SIX______ONE__ or gp_EGV__NINE____SIX____SIX____TWO____ONE______FOUR____SIX______ONE__ or gp_EGW__ONE____THREE____THREE____SIX____THREE______FOUR____SIX______ONE__ or gp_EGW__ONE____TWO____THREE____TWO____ZERO______FOUR____SIX______ONE__ or gp_EGV__NINE____THREE____ONE____ZERO____FOUR______FOUR____SIX______ONE__ or gp_EGW__ZERO____SEVEN____EIGHT____ONE____SIX______FOUR____SIX______ONE__ or gp_EGV__NINE____TWO____FIVE____SEVEN____TWO______FOUR____SIX______ONE__ or gp_EGV__NINE____THREE____TWO____ZERO____SEVEN______FOUR____SIX______ONE__ or gp_EGV__NINE____SEVEN____FIVE____FOUR____THREE______FOUR____SIX______ONE__ or gp_EGV__NINE____SIX____ZERO____TWO____ONE______FOUR____SIX______ONE__ or gp_EGW__ONE____THREE____FIVE____NINE____ZERO______FOUR____SIX______ONE__ or gp_EGV__NINE____TWO____NINE____ZERO____FOUR______FOUR____SIX______ONE__ or gp_EGV__NINE____ONE____FIVE____THREE____THREE______FOUR____SIX______ONE__ or gp_EGW__ZERO____SIX____SEVEN____NINE____THREE______FOUR____SIX______ONE__ or gp_EGW__ZERO____THREE____THREE____SIX____FOUR______FOUR____SIX______ONE__ or gp_EGW__ONE____TWO____NINE____SIX____TWO______FOUR____SIX______ONE__ or gp_EGV__NINE____THREE____SEVEN____TWO____EIGHT______FOUR____SIX______ONE__ or gp_EGV__NINE____TWO____ONE____ONE____THREE______FOUR____SIX______ONE__ or gp_EGV__NINE____THREE____THREE____FIVE____THREE______FOUR____SIX______ONE__ or gp_EGV__NINE____EIGHT____ONE____ONE____SEVEN______FOUR____SIX______ONE__ or gp_EGW__ZERO____TWO____SIX____SIX____NINE______FOUR____SIX______ONE__ or gp_EGW__ONE____ONE____EIGHT____TWO____ZERO______FOUR____SIX______ONE__ or gp_EGW__ZERO____ONE____FOUR____THREE____FIVE______FOUR____SIX______ONE__ or gp_EGV__NINE____SIX____SIX____THREE____EIGHT______FOUR____SIX______ONE__ or gp_EGW__ZERO____FIVE____SIX____THREE____NINE______FOUR____SIX______ONE__ or gp_EGW__ZERO____FOUR____THREE____TWO____EIGHT______FOUR____SIX______ONE__ or gp_EGW__ONE____ONE____ZERO____EIGHT____FOUR______FOUR____SIX______ONE__ or gp_EGV__NINE____TWO____SIX____SIX____FIVE______FOUR____SIX______ONE__ or gp_EGV__NINE____SIX____TWO____FOUR____TWO______FOUR____SIX______ONE__ or gp_EGW__ZERO____SIX____SIX____SEVEN____ZERO______FOUR____SIX______ONE__ or gp_EGW__ZERO____NINE____ZERO____THREE____THREE______FOUR____SIX______ONE__ or gp_EGW__ZERO____SEVEN____FOUR____FOUR____EIGHT______FOUR____SIX______ONE__